One subsystem of AGORA2 Shigella flexneri K 218, a genome-scale metabolic model of Shigella flexneri K 218, version 2.01: 11 reactions and 9 genes.

1. acyl-carrier protein synthase, EC 2.7.8.7
   apoprotein + CoA → acyl carrier protein + H+ + adenosine 3,5-bismonophosphate(4-)  (cytosol)
   Genes: SFK218_RS18035
   MetaNetX MNXR81542

2. 3-methyl-2-oxobutanoate hydroxymethyltransferase, EC 2.1.2.11
   3-methyl-2-oxobutanoate + H2O + 5,10-Methylenetetrahydrofolate → 2-Dehydropantoate + 5,6,7,8-Tetrahydrofolate  (cytosol)
   Genes: 766146.3.481.peg
   MetaNetX MNXR3626

3. 2-dehydropantoate 2-reductase, EC 1.1.1.169
   2-Dehydropantoate + H+ + NADPH → NADP+ + (R)-Pantoate  (cytosol)
   Genes: 766146.3.736.peg

4. pantothenate synthase, EC 6.3.2.1
   beta-alanine + ATP + (R)-Pantoate → AMP + H+ + (R)-Pantothenate + Diphosphate  (cytosol)
   Genes: 766146.3.480.peg
   MetaNetX MNXR4088

5. Pantothenate Kinase, EC 2.7.1.33
   ATP + (R)-Pantothenate → D-4-Phosphopantothenate + ADP + H+  (cytosol)
   Genes: 766146.3.4545_7.peg
   Rhea 16376; KEGG R03018; MetaNetX MNXR103050

6. Phosphopantothenate-Cysteine Ligase, EC 6.3.2.-, 6.3.2.5
   D-4-Phosphopantothenate + ATP + L-cysteine → N-((R)-4-Phosphopantothenoyl)-L-cysteine + AMP + H+ + Diphosphate  (cytosol)
   Genes: SFK218_RS25040
   Rhea 25159; KEGG R04230; MetaNetX MNXR103120

7. Phosphopantothenoylcysteine Decarboxylase, EC 4.1.1.36
   N-((R)-4-Phosphopantothenoyl)-L-cysteine + H+ → CO2 + Pantetheine 4-phosphate  (cytosol)
   Genes: 766146.3.5020.peg
   Rhea 16796; KEGG R03269; MetaNetX MNXR103098

8. Phosphopantetheine Adenylyltransferase (Ec 2.7.7.3)
   ATP + H+ + Pantetheine 4-phosphate → Dephospho-CoA + Diphosphate  (cytosol)
   Genes: 766146.3.5026_15.peg
   MetaNetX MNXR4514

9. Dephospho Coenzyme A Kinase, EC 2.7.1.24
   ATP + Dephospho-CoA → ADP + CoA + H+  (cytosol)
   Genes: 766146.3.447_12.peg
   Rhea 18248; KEGG R00130; MetaNetX MNXR97762

10. ATP:Pantothenate 4-Phosphotransferase, EC 2.7.1.33
   ATP + pantetheine ⇌ ADP + H+ + Pantetheine 4-phosphate  (cytosol)
   Genes: 766146.3.4545_7.peg
   MetaNetX MNXR5843

11. (R)-4-Phosphopantothenate:L-Cysteine Ligase Ec:6.3.2.5
   D-4-Phosphopantothenate + CTP + L-cysteine → N-((R)-4-Phosphopantothenoyl)-L-cysteine + CMP + H+ + Diphosphate  (cytosol)
   Genes: 766146.3.5020.peg
   MetaNetX MNXR4400

Genes: SFK218_RS18035, 766146.3.447_12.peg, 766146.3.736.peg, 766146.3.481.peg, 766146.3.480.peg, 766146.3.4545_7.peg, 766146.3.5020.peg, SFK218_RS25040, 766146.3.5026_15.peg

Subsystem: CoA synthesis